One subsystem of Gut microbiome atlas model msp_1584, a genome-scale metabolic model of Pseudoflavonifractor capillosus (metagenomic species pangenome msp_1584): 13 reactions.
The model file names no subsystems; reactions are grouped by the subsystem or pathway that their identifiers have in BiGG, VMH, KEGG or MetaCyc, so a group may be only a fragment of its pathway.

- NAD + Sorbitol <-> NADH + H+ + D-Fructose in the cytosol. D-Glucitol:NAD+ 2-oxidoreductase (EC 1.1.1.14, 1.1.1.15), no gene assigned.
- H+ + D-Fructose + Protein N-pros-phosphohistidine -> D-fructose-1-phosphate + Protein histidine in the cytosol. Protein-N(pai)-phosphohistidine:sugar N(pai)-phosphotransferase (EC 2.7.1.69), no gene assigned.
- ATP + D-fructose-1-phosphate -> ADP + D-fructose-1,6-bisphosphate in the cytosol. ATP:D-fructose-1-phosphate 6-phosphotransferase (EC 2.7.1.56), no gene assigned.
- D-fructose-1-phosphate -> Glycerone-phosphate + D-Glyceraldehyde in the cytosol. D-Fructose 1-phosphate D-glyceraldehyde-3-phosphate-lyase (EC 4.1.2.13), no gene assigned.
- L-Fuculose1-phosphate <-> Glycerone-phosphate + L-Lactaldehyde in the cytosol. L-Fuculose-1-phosphate lactaldehyde-lyase (EC 4.1.2.17), no gene assigned.
- L-Rhamnulose 1-phosphate <-> Glycerone-phosphate + L-Lactaldehyde in the cytosol. L-Rhamnulose-1-phosphate lactaldehyde-lyase (EC 4.1.2.19), no gene assigned.
- L-Rhamnose <-> L-Rhamnulose in the cytosol. L-Rhamnose ketol-isomerase (EC 5.3.1.14), no gene assigned.
- ATP + L-Rhamnulose <-> ADP + L-Rhamnulose 1-phosphate in the cytosol. ATP:L-rhamnulose 1-phosphotransferase (EC 2.7.1.5), no gene assigned.
- L-Fucose <-> L-Fuculose in the cytosol. L-Fucose ketol-isomerase (EC 5.3.1.25), no gene assigned.
- H+ + D-Mannose + Protein N-pros-phosphohistidine -> D-mannose-6-phosphate + Protein histidine in the cytosol. Protein-N(pai)-phosphohistidine:sugar N(pai)-phosphotransferase (EC 2.7.1.69), no gene assigned.
- D-mannose-6-phosphate <-> D-Mannose1-phosphate in the cytosol. D-Mannose 6-phosphate 1,6-phosphomutase (EC 5.4.2.8), no gene assigned.
- GTP + D-Mannose1-phosphate <-> PPi + GDP-mannose in the cytosol. GTP:alpha-D-mannose-1-phosphate guanylyltransferase (EC 2.7.7.13), no gene assigned.
- H+ + D-Mannitol + Protein N-pros-phosphohistidine -> D-mannitol-1-phosphate + Protein histidine in the cytosol. Protein-N(pai)-phosphohistidine:sugar N(pai)-phosphotransferase (EC 2.7.1.69), no gene assigned.

Subsystem: Fructose and mannose metabolism